One subsystem of Psychrobacter_sp_S7_bc06_testmultiplegenomes (TheMEMOLab/SalmonMicrobialGenomeAtlas_SMGA), a genome-scale metabolic model of an organism or community that the file does not name: 29 reactions and 28 genes.

reaction | equation | compartment | EC | gene rule | PMID
(R)-2,3-Dihydroxy-3-methylpentanoate:NADP+ oxidoreductase | (R)-2,3-Dihydroxy-3-methylpentanoate + Nicotinamide adenine dinucleotide phosphate <=> (R)-3-Hydroxy-3-methyl-2-oxopentanoate + proton + Nicotinamide adenine dinucleotide phosphate - reduced | cytosol | - | Psychrobacter_sp._S7_bc06__testmultiplegenomes.RAST.CDS.597 | -
(S)-2-methylbutanoyl-coa[c]:acceptor 2,3-oxidoreductase | 2-methylbutanoyl-CoA(4-) + Flavin adenine dinucleotide oxidized <=> 2-methylcrotonoyl-CoA(4-) + Flavin adenine dinucleotide reduced | cytosol | - | Psychrobacter_sp._S7_bc06__testmultiplegenomes.RAST.CDS.1473 | -
3-hydroxyisobutyryl-CoA hydrolase | (S)-3-Hydroxyisobutyryl-CoA + Water => 3-hydroxy-2-methylpropanoate + Coenzyme A + proton | cytosol | 3.1.2.4 | Psychrobacter_sp._S7_bc06__testmultiplegenomes.RAST.CDS.1471 | -
3 hydroxyisobutyrate dehydrogenase | 3-hydroxy-2-methylpropanoate + Nicotinamide adenine dinucleotide => 2-methyl-3-oxopropanoate + proton + Nicotinamide adenine dinucleotide - reduced | cytosol | - | (Psychrobacter_sp._S7_bc06__testmultiplegenomes.RAST.CDS.1581 or Psychrobacter_sp._S7_bc06__testmultiplegenomes.RAST.CDS.2393) or Psychrobacter_sp._S7_bc06__testmultiplegenomes.RAST.CDS.1470 | -
methylmalonate-semialdehyde dehydrogenase | 2-methyl-3-oxopropanoate + Coenzyme A + Nicotinamide adenine dinucleotide => Carbon dioxide + Nicotinamide adenine dinucleotide - reduced + Propanoyl-CoA | cytosol | 1.2.1.27 | Psychrobacter_sp._S7_bc06__testmultiplegenomes.RAST.CDS.1474 | -
3-Methylbutanoyl-CoA:(acceptor) 2,3-oxidoreductase | Flavin adenine dinucleotide oxidized + Isovaleryl-CoA <=> 3-methylbut-2-enoyl-CoA(4-) + Flavin adenine dinucleotide reduced | cytosol | - | Psychrobacter_sp._S7_bc06__testmultiplegenomes.RAST.CDS.377 | -
Methylcrotonyl-CoA carboxylase | 3-methylbut-2-enoyl-CoA(4-) + ATP + Bicarbonate <=> trans-3-methylglutaconyl-CoA(5-) + ADP + proton + hydrogenphosphate | cytosol | - | Psychrobacter_sp._S7_bc06__testmultiplegenomes.RAST.CDS.375 or Psychrobacter_sp._S7_bc06__testmultiplegenomes.RAST.CDS.373 | -
(S)-3-Hydroxy-3-methylglutaryl-CoA hydro-lyase | Hydroxymethylglutaryl-CoA <=> trans-3-methylglutaconyl-CoA(5-) + Water | cytosol | - | Psychrobacter_sp._S7_bc06__testmultiplegenomes.RAST.CDS.374 | -
dihydroxy-acid dehydratase (2,3-dihydroxy-3-methylbutanoate) | (R)-2,3-Dihydroxy-3-methylbutanoate => 3-methyl-2-oxobutanoate + Water | cytosol | 4.2.1.9 | Psychrobacter_sp._S7_bc06__testmultiplegenomes.RAST.CDS.1022 | -
3-methyl-2-oxobutanoate synthase | 3-Carboxy-3-hydroxy-4-methylpentanoate + Coenzyme A + proton <=> 3-methyl-2-oxobutanoate + Acetyl-CoA + Water | cytosol | - | Psychrobacter_sp._S7_bc06__testmultiplegenomes.RAST.CDS.1134 | -
Valine Transaminase | 2-Oxoglutarate + L-valine <=> 3-methyl-2-oxobutanoate + L-glutamate | cytosol | 2.6.1.42, 2.6.1.6 | Psychrobacter_sp._S7_bc06__testmultiplegenomes.RAST.CDS.1150 | -
Valine-pyruvate aminotransferase, reversible | Pyruvate + L-valine <=> 3-methyl-2-oxobutanoate + L-alanine | cytosol | 2.6.1.66 | Psychrobacter_sp._S7_bc06__testmultiplegenomes.RAST.CDS.2645 | -
Isoleucine Transaminase | 2-Oxoglutarate + L-isoleucine <=> 3-methyl-2-oxopentanoate + L-glutamate | cytosol | 2.6.1.42 | Psychrobacter_sp._S7_bc06__testmultiplegenomes.RAST.CDS.1150 | -
Leucine Transaminase | 2-Oxoglutarate + L-leucine <=> 4-methyl-2-oxopentanoate + L-glutamate | cytosol | 2.6.1.42, 2.6.1.6, 2.6.1.67 | Psychrobacter_sp._S7_bc06__testmultiplegenomes.RAST.CDS.1150 | -
Dihydroxy-acid dehydratase (2,3-dihydroxy-3-methylpentanoate) | (R)-2,3-Dihydroxy-3-methylpentanoate => 3-methyl-2-oxopentanoate + Water | cytosol | 4.2.1.9 | Psychrobacter_sp._S7_bc06__testmultiplegenomes.RAST.CDS.1022 | -
2-Methylpropanoyl-coa[c]:(acceptor) 2,3-oxidoreductase | Flavin adenine dinucleotide oxidized + isobutyryl-CoA(4-) <=> 2-Methylprop-2-enoyl-CoA + Flavin adenine dinucleotide reduced | cytosol | - | Psychrobacter_sp._S7_bc06__testmultiplegenomes.RAST.CDS.1473 | -
(2R,3S)-3-methylmalate:NAD+ oxidoreductase | D-erythro-3-Methylmalate + Nicotinamide adenine dinucleotide => 2-Oxobutanoate + Carbon dioxide + Nicotinamide adenine dinucleotide - reduced | cytosol | - | Psychrobacter_sp._S7_bc06__testmultiplegenomes.RAST.CDS.930 | -
(S)-2-Aceto-2-hydroxybutanoate pyruvate-lyase (carboxylating) | 2-Oxobutanoate + Hydroxy ethyl Thiamin diphosphate <=> (S)-2-Aceto-2-hydroxybutanoate + Thiamine diphosphate | cytosol | - | Psychrobacter_sp._S7_bc06__testmultiplegenomes.RAST.CDS.596 and Psychrobacter_sp._S7_bc06__testmultiplegenomes.RAST.CDS.595 | -
pyruvatethiamin diphosphate acetaldehydetransferase | proton + Pyruvate + Thiamine diphosphate => Carbon dioxide + Hydroxy ethyl Thiamin diphosphate | cytosol | - | (Psychrobacter_sp._S7_bc06__testmultiplegenomes.RAST.CDS.595 and Psychrobacter_sp._S7_bc06__testmultiplegenomes.RAST.CDS.596) or Psychrobacter_sp._S7_bc06__testmultiplegenomes.RAST.CDS.1558 or Psychrobacter_sp._S7_bc06__testmultiplegenomes.RAST.CDS.995 | -
Lipoamide synthase | S-Acetyldihydrolipoamide + Thiamine diphosphate => Hydroxy ethyl Thiamin diphosphate + lipoamide | cytosol | - | Psychrobacter_sp._S7_bc06__testmultiplegenomes.RAST.CDS.995 | -
3-isopropylmalate dehydrogenase (EC 1.1.1.85) | 3-Carboxy-2-hydroxy-4-methylpentanoate + Nicotinamide adenine dinucleotide <=> 3-Carboxy-4-methyl-2-oxopentanoate + proton + Nicotinamide adenine dinucleotide - reduced | cytosol | - | Psychrobacter_sp._S7_bc06__testmultiplegenomes.RAST.CDS.930 | -
2-Oxo-4-methyl-3-carboxypentanoate decarboxylation | 3-Carboxy-4-methyl-2-oxopentanoate + proton => 4-methyl-2-oxopentanoate + Carbon dioxide | cytosol | 1.1.1.85 | - | -
3-isopropylmalate dehydratase | 3-Carboxy-2-hydroxy-4-methylpentanoate <=> 2-Isopropylmaleate + Water | cytosol | 4.2.1.33 | Psychrobacter_sp._S7_bc06__testmultiplegenomes.RAST.CDS.928 or (Psychrobacter_sp._S7_bc06__testmultiplegenomes.RAST.CDS.928 and Psychrobacter_sp._S7_bc06__testmultiplegenomes.RAST.CDS.927) or Psychrobacter_sp._S7_bc06__testmultiplegenomes.RAST.CDS.927 | -
2-isopropylmalate hydratase | 2-Isopropylmaleate + Water <=> 3-Carboxy-3-hydroxy-4-methylpentanoate | cytosol | 4.2.1.33 | Psychrobacter_sp._S7_bc06__testmultiplegenomes.RAST.CDS.928 or (Psychrobacter_sp._S7_bc06__testmultiplegenomes.RAST.CDS.928 and Psychrobacter_sp._S7_bc06__testmultiplegenomes.RAST.CDS.927) or Psychrobacter_sp._S7_bc06__testmultiplegenomes.RAST.CDS.927 | -
ketol-acid reductoisomerase (2,3-dihydroxy-3-methylbutanoate) | (R)-2,3-Dihydroxy-3-methylbutanoate + Nicotinamide adenine dinucleotide phosphate <=> (S)-2-Acetolactate + proton + Nicotinamide adenine dinucleotide phosphate - reduced | cytosol | 1.1.1.383, 1.1.1.86 | Psychrobacter_sp._S7_bc06__testmultiplegenomes.RAST.CDS.597 | -
ketol-acid reductoisomerase (2,3-dihydroxy-3-methylbutanoate) | (R)-2,3-Dihydroxy-3-methylbutanoate + Nicotinamide adenine dinucleotide phosphate <=> 2-Oxo-3-hydroxyisovalerate + proton + Nicotinamide adenine dinucleotide phosphate - reduced | cytosol | - | Psychrobacter_sp._S7_bc06__testmultiplegenomes.RAST.CDS.597 | -
2-Methylacetyl-CoA thiolase | 2-methylacetoacetyl-CoA(4-) + Coenzyme A => Acetyl-CoA + Propanoyl-CoA | cytosol | 2.3.1.16, 2.3.1.9 | Psychrobacter_sp._S7_bc06__testmultiplegenomes.RAST.CDS.1015 or Psychrobacter_sp._S7_bc06__testmultiplegenomes.RAST.CDS.2392 or Psychrobacter_sp._S7_bc06__testmultiplegenomes.RAST.CDS.301 or Psychrobacter_sp._S7_bc06__testmultiplegenomes.RAST.CDS.1582 | -
methylmalonate-semialdehyde dehydrogenase (malonic semialdehyde) | Coenzyme A + 3-oxopropanoate + Nicotinamide adenine dinucleotide => Acetyl-CoA + Carbon dioxide + Nicotinamide adenine dinucleotide - reduced | cytosol | 1.2.1, 1.2.1.18, 1.2.1.27 | Psychrobacter_sp._S7_bc06__testmultiplegenomes.RAST.CDS.1474 | -
3-oxoacid CoA-transferase (Succinyl-CoA: acetoacetate) | Acetoacetate + Succinyl-CoA => Acetoacetyl-CoA + Succinate | cytosol | 2.8.3.5 | Psychrobacter_sp._S7_bc06__testmultiplegenomes.RAST.CDS.903 or Psychrobacter_sp._S7_bc06__testmultiplegenomes.RAST.CDS.902 | -

Genes: Psychrobacter_sp._S7_bc06__testmultiplegenomes.RAST.CDS.597, Psychrobacter_sp._S7_bc06__testmultiplegenomes.RAST.CDS.1473, Psychrobacter_sp._S7_bc06__testmultiplegenomes.RAST.CDS.1471, Psychrobacter_sp._S7_bc06__testmultiplegenomes.RAST.CDS.1134, Psychrobacter_sp._S7_bc06__testmultiplegenomes.RAST.CDS.596, Psychrobacter_sp._S7_bc06__testmultiplegenomes.RAST.CDS.595, Psychrobacter_sp._S7_bc06__testmultiplegenomes.RAST.CDS.1558, Psychrobacter_sp._S7_bc06__testmultiplegenomes.RAST.CDS.995, Psychrobacter_sp._S7_bc06__testmultiplegenomes.RAST.CDS.377, Psychrobacter_sp._S7_bc06__testmultiplegenomes.RAST.CDS.1022, Psychrobacter_sp._S7_bc06__testmultiplegenomes.RAST.CDS.1581, Psychrobacter_sp._S7_bc06__testmultiplegenomes.RAST.CDS.2393, Psychrobacter_sp._S7_bc06__testmultiplegenomes.RAST.CDS.1470, Psychrobacter_sp._S7_bc06__testmultiplegenomes.RAST.CDS.1150, Psychrobacter_sp._S7_bc06__testmultiplegenomes.RAST.CDS.930, Psychrobacter_sp._S7_bc06__testmultiplegenomes.RAST.CDS.928, Psychrobacter_sp._S7_bc06__testmultiplegenomes.RAST.CDS.927, Psychrobacter_sp._S7_bc06__testmultiplegenomes.RAST.CDS.1015, Psychrobacter_sp._S7_bc06__testmultiplegenomes.RAST.CDS.2392, Psychrobacter_sp._S7_bc06__testmultiplegenomes.RAST.CDS.301, Psychrobacter_sp._S7_bc06__testmultiplegenomes.RAST.CDS.1582, Psychrobacter_sp._S7_bc06__testmultiplegenomes.RAST.CDS.375, Psychrobacter_sp._S7_bc06__testmultiplegenomes.RAST.CDS.373, Psychrobacter_sp._S7_bc06__testmultiplegenomes.RAST.CDS.374, Psychrobacter_sp._S7_bc06__testmultiplegenomes.RAST.CDS.1474, Psychrobacter_sp._S7_bc06__testmultiplegenomes.RAST.CDS.903, Psychrobacter_sp._S7_bc06__testmultiplegenomes.RAST.CDS.902, Psychrobacter_sp._S7_bc06__testmultiplegenomes.RAST.CDS.2645

Subsystem: Valine, leucine, and isoleucine metabolism